One subsystem of Aliivibrio_sp_A10_bc56_testmultiplegenomes (TheMEMOLab/SalmonMicrobialGenomeAtlas_SMGA), a genome-scale metabolic model of an organism or community that the file does not name: 8 reactions and 7 genes.

1. 8-amino-7-oxononanoate synthase, EC 2.3.1.47
   L-alanine + proton + Pimeloyl-CoA ⇌ 8-Amino-7-oxononanoate + Carbon dioxide + Coenzyme A  (cytosol)
   Genes: Aliivibrio_sp._A10_bc56__testmultiplegenomes.RAST.CDS.3645

2. adenosylmethionine-8-amino-7-oxononanoate transaminase, EC 2.6.1.62
   8-Amino-7-oxononanoate + S-Adenosyl-L-methionine ⇌ S-Adenosyl-4-methylthio-2-oxobutanoate + 7,8-Diaminononanoate  (cytosol)
   Genes: Aliivibrio_sp._A10_bc56__testmultiplegenomes.RAST.CDS.3647

3. dethiobiotin synthase, EC 6.3.3.3
   ATP + Carbon dioxide + 7,8-Diaminononanoate → ADP + Dethiobiotin + 3 proton + hydrogenphosphate  (cytosol)
   Genes: Aliivibrio_sp._A10_bc56__testmultiplegenomes.RAST.CDS.3643

4. biotin-[acetyl-CoA-carboxylase] ligase, irreversible
   Biotinyl-5-AMP + Diphosphate → ATP + Biotin + proton  (cytosol)
   Genes: Aliivibrio_sp._A10_bc56__testmultiplegenomes.RAST.CDS.925

5. Biotin sulfoxide reductase
   d-biotin d-sulfoxide + proton + Nicotinamide adenine dinucleotide - reduced → Biotin + Water + Nicotinamide adenine dinucleotide  (cytosol)
   Genes: Aliivibrio_sp._A10_bc56__testmultiplegenomes.RAST.CDS.3875 or Aliivibrio_sp._A10_bc56__testmultiplegenomes.RAST.CDS.3875 or Aliivibrio_sp._A10_bc56__testmultiplegenomes.RAST.CDS.3875

6. Biotin sulfoxide reductase, EC 1.-.-.-
   d-biotin d-sulfoxide + proton + Nicotinamide adenine dinucleotide phosphate - reduced → Biotin + Water + Nicotinamide adenine dinucleotide phosphate  (cytosol)
   Genes: Aliivibrio_sp._A10_bc56__testmultiplegenomes.RAST.CDS.3875 or Aliivibrio_sp._A10_bc56__testmultiplegenomes.RAST.CDS.3875

7. Holocarboxylase Synthestase (Biotin Protein Ligase)
   Apocarboxylase (Lys residue) + Biotinyl-5-AMP → AMP + Holocarboxylase (biotin covalent bound to Lys residue of apoC) + proton  (cytosol)
   Genes: Aliivibrio_sp._A10_bc56__testmultiplegenomes.RAST.CDS.925

8. biotin-carboxyl-carrier-protein:carbon-dioxide ligase (ADP-forming)
   Holocarboxylase (biotin covalent bound to Lys residue of apoC) + ATP + Bicarbonate → ADP + Carboxybiotin-carboxyl-carrier protein + proton + hydrogenphosphate  (cytosol)
   Genes: Aliivibrio_sp._A10_bc56__testmultiplegenomes.RAST.CDS.925 and Aliivibrio_sp._A10_bc56__testmultiplegenomes.RAST.CDS.874 and Aliivibrio_sp._A10_bc56__testmultiplegenomes.RAST.CDS.875

Genes: Aliivibrio_sp._A10_bc56__testmultiplegenomes.RAST.CDS.3647, Aliivibrio_sp._A10_bc56__testmultiplegenomes.RAST.CDS.3645, Aliivibrio_sp._A10_bc56__testmultiplegenomes.RAST.CDS.925, Aliivibrio_sp._A10_bc56__testmultiplegenomes.RAST.CDS.3875, Aliivibrio_sp._A10_bc56__testmultiplegenomes.RAST.CDS.874, Aliivibrio_sp._A10_bc56__testmultiplegenomes.RAST.CDS.875, Aliivibrio_sp._A10_bc56__testmultiplegenomes.RAST.CDS.3643

Subsystem: Biotin metabolism